# Cardiolipin Biosynthesis CL(15:0/18:0/20:0/i-24:0) (SMP0299837)

Organism: Mus musculus
Category: Metabolite Pathway / Metabolic

## Summary
Cardiolipin (CL) is an important component of the inner mitochondrial membrane where it constitutes about 20% of the total lipid composition. It is essential for the optimal function of numerous enzymes that are involved in mitochondrial energy metabolism (Wikipedia). Cardiolipin biosynthesis occurs mainly in the mitochondria, but there also exists an alternative synthesis route for CDP-diacylglycerol that takes place in the endoplasmic reticulum. This second route may supplement this pathway. All membrane-localized enzymes are coloured dark green in the image. First, dihydroxyacetone phosphate (or glycerone phosphate) from glycolysis is used by the cytosolic enzyme glycerol-3-phosphate dehydrogenase [NAD(+)] to synthesize sn-glycerol 3-phosphate. Second, the mitochondrial outer membrane enzyme glycerol-3-phosphate acyltransferase esterifies an acyl-group to the sn-1 position of sn-glycerol 3-phosphate to form 1-acyl-sn-glycerol 3-phosphate (lysophosphatidic acid or LPA). Third, the enzyme 1-acyl-sn-glycerol-3-phosphate acyltransferase converts LPA into phosphatidic acid (PA or 1,2-diacyl-sn-glycerol 3-phosphate) by esterifying an acyl-group to the sn-2 position of the glycerol backbone. PA is then transferred to the inner mitochondrial membrane to continue cardiolipin synthesis. Fourth, magnesium-dependent phosphatidate cytidylyltransferase catalyzes the conversion of PA into CDP-diacylglycerol. Fifth, CDP-diacylglycerol--glycerol-3-phosphate 3-phosphatidyltransferase synthesizes phosphatidylglycerophosphate (PGP). Sixth, phosphatidylglycerophosphatase and protein-tyrosine phosphatase dephosphorylates PGP to form phosphatidylglycerol (PG). Last, cardiolipin synthase catalyzes the synthesis of cardiolipin by transferring a phosphatidyl group from a second CDP-diacylglycerol to PG. It requires a divalent metal cation cofactor.

## Reactions among these elements
1. Dihydroxyacetone phosphate + NADH => Glycerol 3-phosphate + NAD; catalyst: Glycerol-3-phosphate dehydrogenase [NAD(+)], cytoplasmic (Gpd1)
2. CDP-DG(15:0/15:0) + Glycerol 3-phosphate => PGP(15:0/15:0) + Cytidine monophosphate; catalyst: CDP-diacylglycerol--glycerol-3-phosphate 3-phosphatidyltransferase, mitochondrial

## Proteins
Glycerol-3-phosphate dehydrogenase [NAD(+)], cytoplasmic (Gpd1, P13707); Glycerol-3-phosphate dehydrogenase [NAD(+)], cytoplasmic (Gpd1, Q5DTS5); 1-Acyl-sn-glycerol-3-phosphate acyltransferase epsilon (Agpat5, Q9D1E8); 1-acyl-sn-glycerol-3-phosphate acyltransferase epsilon (Agpat5, Q8CGN6); Phosphatidate cytidylyltransferase 2 (Cds2, Q99L43); Phosphatidate cytidylyltransferase 2 (Cds2, Q6NSU1); CDP-diacylglycerol--glycerol-3-phosphate 3-phosphatidyltransferase, mitochondrial (Pgs1, Q8BHF7); CDP-diacylglycerol--glycerol-3-phosphate 3-phosphatidyltransferase, mitochondrial (Pgs1, Q8R4R7); Phosphatidylglycerophosphatase and protein-tyrosine phosphatase 1 (Ptpmt1, Q66GT5); Phosphatidylglycerophosphatase and protein-tyrosine phosphatase 1 (Ptpmt1, Q9D622); Glycerol-3-phosphate acyltransferase; Cardiolipin synthase

## Genes in the diagram
Gpam, Crls1

## Metabolites
CDP-DG(15:0/15:0); Coenzyme A; Cytidine monophosphate; Cytidine triphosphate; Dihydroxyacetone phosphate; Glycerol 3-phosphate; Hydrogen Ion; LysoPA(15:0/0:0); NAD; NADH; Oleoyl-CoA; PA(15:0/15:0); PG(16:0/16:0); PGP(15:0/15:0); Phosphate; Pyrophosphate; Tetradecanoyl-CoA ; Water

## References
PMID 3027100, PMID 3755721, PMID 3015943, PMID 1721057, PMID 16682971, PMID 16141072